# Nitrogen cycle - Actinomyces timonensis
KEGG pathway atin01310
Organism: Actinomyces timonensis (Prokaryotes > Bacteria > Actinomycetota > Actinomyces)
Derived from the reference map by orthology, which does not show that the pathway is active here.
Only part of this genome's gene assignments is listed here.
Class: Pathway map

This map is essentially the same as map00910 Nitrogen metabolism, but an emphasis here is how chemical compounds are transformed as a biogeochemical cycle and how different microorganisms are involved in specific transformation processes represented by KEGG module M numbers. They include: nitrogen fixation of converting atmospheric nitrogen to ammonia by diazotrophs, such as Rhizobium and Klebsiella, nitrification or oxidation of ammonia to nitrite and nitrate by denitrifying bacteria, such as Nitrosospira, denitrification or reduction of nitrate ultimately to molecular nitrogen by denitrifying bacteria, such as Pseudomonas, dissimilatory nitrate reduction from nitrate to ammonia by many bacteria including Enterobacteria, and annamox or anaerobic ammonium oxidation for conversion of nitrite and ammonium ion directly to molecular nitrogen by certain Planctomycetota. In the nitrogen cycle, eukaryotes are involved only in the energy-consuming assimilatory nitrate reduction. More details of organism groups responsible for each transformation step can be viewed from Taxonomy mapping.

Reactions
  Nitrite => Ammonia. Ammonia + 2 H2O + 6 Ferricytochrome c <=> Nitrite + 6 Ferrocytochrome c + 6 H+ (R05712, EC 1.7.2.2). Catalysed by cytochrome c nitrite reductase small subunit: nrfH (ABXS69_07350).
